tetrapyrrole biosynthesis II (from glycine) in an organism or community that the file does not name
Subsystem of Fischerella-sp-NIES-3754 (paromita98/RECONSTRUCTION-OF-GENOME-SCALE-METABOLIC-MODEL), a genome-scale metabolic model of an organism or community that the file does not name. It holds 3 reactions and 4 genes.

- 2 5-Aminolevulinate => 2 H2O + H+ + Porphobilinogen in the cytosol. 5-aminolevulinate hydro-lyase (adding 5-aminolevulinate and cyclizing; porphobilinogen-forming) (EC 4.2.1.24), encoded by NZ_AP017305_1_1668328_1667420 or NZ_AP017305_1_5805187_5806098.
- H2O + 4 Porphobilinogen => 4 NH3 + Hydroxymethylbilane in the cytosol. porphobilinogen:(4-[2-carboxyethyl]-3-[carboxymethyl]pyrrol-2-yl)methyltransferase (hydrolysing) (EC 2.5.1.61, 4.3.1.8), encoded by NZ_AP017305_1_564886_565803.
- Hydroxymethylbilane <=> H2O + UroporphyrinogenIII in the cytosol. Hydroxymethylbilane hydro-lyase(cyclizing) (EC 4.2.1.75), encoded by NZ_AP017305_1_130500_129697.